Chlorocyclohexane and chlorobenzene degradation - Acinetobacter sp. DUT-2
KEGG pathway acw00361
Organism: Acinetobacter sp. DUT-2 (Prokaryotes > Bacteria > other Gammaproteobacteria > Acinetobacter)
The steps and any description are KEGG's general ones. This genome's genes are matched to them by orthology.
Only part of this genome's gene assignments is listed here.
Class: Metabolism > Xenobiotics biodegradation and metabolism

Reactions:
Benzene => Phenol. Benzene + Oxygen + NADH + H+ <=> Phenol + NAD+ + H2O (R10042, EC 1.14.13.244). Catalysed by phenol/toluene 2-monooxygenase (NADH) P3/A3: A0J50_11610; phenol/toluene 2-monooxygenase (NADH) P1/A1: A0J50_11600; phenol/toluene 2-monooxygenase (NADH) P2/A2: A0J50_11605; phenol/toluene 2-monooxygenase (NADH) P4/A4: A0J50_11615; phenol/toluene 2-monooxygenase (NADH) P5/A5: A0J50_11620.
Phenol => Catechol. Phenol + Oxygen + NADH + H+ <=> Catechol + NAD+ + H2O (R10043, EC 1.14.13.244). Catalysed by phenol/toluene 2-monooxygenase (NADH) P3/A3: A0J50_11610; phenol/toluene 2-monooxygenase (NADH) P1/A1: A0J50_11600; phenol/toluene 2-monooxygenase (NADH) P2/A2: A0J50_11605; phenol/toluene 2-monooxygenase (NADH) P4/A4: A0J50_11615; phenol/toluene 2-monooxygenase (NADH) P5/A5: A0J50_11620.
2,5-Dichloro-carboxymethylenebut-2-en-4-olide => 2,5-Dichloro-4-oxohex-2-enedioate. 2,5-Dichloro-carboxymethylenebut-2-en-4-olide + H2O <=> 2,5-Dichloro-4-oxohex-2-enedioate (R06835, EC 3.1.1.45). Catalysed by carboxymethylenebutenolidase: A0J50_08855.
cis-2-Chloro-4-carboxymethylenebut-2-en-1,4-olide => 2-Chloromaleylacetate. cis-2-Chloro-4-carboxymethylenebut-2-en-1,4-olide + H2O <=> 2-Chloromaleylacetate (R05511, EC 3.1.1.45). Catalysed by carboxymethylenebutenolidase: A0J50_08855.
trans-4-Carboxymethylenebut-2-en-4-olide => 2-Maleylacetate. trans-4-Carboxymethylenebut-2-en-4-olide + H2O <=> 2-Maleylacetate (R06838, EC 3.1.1.45). Catalysed by carboxymethylenebutenolidase: A0J50_08855.
4-Chlorocatechol => 3-Chloro-cis,cis-muconate. 4-Chlorocatechol + Oxygen <=> 3-Chloro-cis,cis-muconate (R04258, EC 1.13.11.1). Catalysed by catechol 1,2-dioxygenase: A0J50_07965.
cis-4-Carboxymethylenebut-2-en-4-olide => 2-Maleylacetate. cis-4-Carboxymethylenebut-2-en-4-olide + H2O <=> 2-Maleylacetate (R03893, EC 3.1.1.45). Catalysed by carboxymethylenebutenolidase: A0J50_08855.
3-Chloro-cis,cis-muconate => Protoanemonin. 3-Chloro-cis,cis-muconate <=> Protoanemonin + Hydrochloric acid + CO2 (R05390, EC 5.5.1.1). Catalysed by muconate cycloisomerase: A0J50_07975.
Protoanemonin => cis-Acetylacrylate. Protoanemonin + H2O <=> cis-Acetylacrylate (R05510, EC 3.1.1.45). Catalysed by carboxymethylenebutenolidase: A0J50_08855.
Tetrachlorocatechol => Tetrachloro-cis,cis-muconate. Tetrachlorocatechol + Oxygen <=> Tetrachloro-cis,cis-muconate (R09134, EC 1.13.11.1). Catalysed by catechol 1,2-dioxygenase: A0J50_07965.
2,3,5-Trichlorodienelactone => 2,3,5-Trichloromaleylacetate. 2,3,5-Trichlorodienelactone + H2O <=> 2,3,5-Trichloromaleylacetate (R09136, EC 3.1.1.45). Catalysed by carboxymethylenebutenolidase: A0J50_08855.
